One subsystem of AGORA2 Parabacteroides sp ASF519, a genome-scale metabolic model of Parabacteroides sp ASF519, version 2.01: 3 reactions.
Reactions are grouped by the subsystem they have in other AGORA2 strains.

reaction | equation | compartment | EC | gene rule | PMID
Glycochenodeoxycholate hydrolysis by bile salt hydrolase (EC 3.5.1.24), periplasmatic | glycochenodeoxycholate + H2O → chenodeoxycholate + Glycine + H+ | periplasm | - | - | -
Taurochenodeoxycholate hydrolysis by bile salt hydrolase (EC 3.5.1.24, EC 3.5.1.74), periplasmatic | H2O + taurochenodeoxycholate → chenodeoxycholate + H+ + Taurine | periplasm | - | - | -
Taurocholate hydrolysis by bile salt hydrolase (EC 3.5.1.24), periplasmatic | H2O + taurocholate → Cholate + H+ + Taurine | periplasm | - | - | -

Subsystem: Bile acid metabolism